Pathway: Starch and sucrose metabolism - Vibrio sp. dhg
KEGG pathway vid00500
Organism: Vibrio sp. dhg (Prokaryotes > Bacteria > other Gammaproteobacteria > Vibrio)
Projected from a reference pathway through KEGG orthologs, so not all of it need apply to this organism.
Only part of this genome's gene assignments is listed here.
Class: Metabolism > Carbohydrate metabolism

Glycogen biosynthesis, glucose-1P => glycogen/starch (module M00854, complete in this genome):
1. D-Glucose 1-phosphate => UDP-glucose. UTP + D-Glucose 1-phosphate <=> Diphosphate + UDP-glucose (R00289, EC 2.7.7.9). Catalysed by UTP--glucose-1-phosphate uridylyltransferase: galU (DBX26_00985), galU (DBX26_01050), galU (DBX26_13480).
2. UDP-glucose => Amylose. Reaction R00292.
3. From the substrate of step 1: D-Glucose 1-phosphate => ADP-glucose. ATP + D-Glucose 1-phosphate <=> Diphosphate + ADP-glucose (R00948, EC 2.7.7.27). Catalysed by glucose-1-phosphate adenylyltransferase: glgC (DBX26_05035), glgC (DBX26_11590), glgC (DBX26_16340), glgC (DBX26_18925).
4. ADP-glucose => Amylose. ADP-glucose + Amylose <=> ADP + Amylose (R02421, EC 2.4.1.21). Catalysed by starch synthase: DBX26_05040.
5. Amylose <=> Starch (R02110, EC 2.4.1.18). Catalysed by 1,4-alpha-glucan branching enzyme: DBX26_21775.

Glycogen degradation, glycogen => glucose-6P (module M00855, complete in this genome):
1. Starch => D-Glucose 1-phosphate. Starch + Orthophosphate <=> Amylose + D-Glucose 1-phosphate (R02111, EC 2.4.1.1). Catalysed by glycogen phosphorylase: DBX26_21765; 4-alpha-glucanotransferase: DBX26_21770; pullulanase: DBX26_21715.
2. D-Glucose 1-phosphate <=> D-Glucose 6-phosphate (R08639, EC 5.4.2.2). Catalysed by phosphoglucomutase: DBX26_04060.

Further reactions:
Starch => Maltodextrin. Starch + n H2O <=> (n+1) Maltodextrin (R11261, EC 3.2.1.68). Catalysed by isoamylase: glgX (DBX26_21690).
D-Glucose => D-Glucose 6-phosphate. ATP + D-Glucose <=> ADP + D-Glucose 6-phosphate (R00299, EC 2.7.1.2). Catalysed by glucokinase: DBX26_23760.
D-Glucose 6-phosphate <=> D-Fructose 6-phosphate (R00771, EC 5.3.1.9). Catalysed by glucose-6-phosphate isomerase: DBX26_13625.
alpha,alpha'-Trehalose 6-phosphate => D-Glucose + D-Glucose 6-phosphate. H2O + alpha,alpha'-Trehalose 6-phosphate <=> D-Glucose + D-Glucose 6-phosphate (R00837, EC 3.2.1.122, 3.2.1.93). Catalysed by trehalose-6-phosphate hydrolase: treC (DBX26_03400); maltose-6'-phosphate glucosidase: DBX26_19790.
alpha,alpha-Trehalose => alpha,alpha'-Trehalose 6-phosphate. alpha,alpha-Trehalose + Protein N(pi)-phospho-L-histidine <=> alpha,alpha'-Trehalose 6-phosphate + Protein histidine (R02780, EC 2.7.1.201). Catalysed by sugar PTS system EIIA component: DBX26_03845; trehalose PTS system EIIBC or EIIBCA component: DBX26_03395.
Cellobiose => D-Glucose. Cellobiose + H2O <=> 2 D-Glucose (R00306, EC 3.2.1.21). Catalysed by beta-glucosidase: DBX26_23265.
6-Phospho-beta-D-glucosyl-(1,4)-D-glucose => D-Glucose 6-phosphate + D-Glucose. 6-Phospho-beta-D-glucosyl-(1,4)-D-glucose + H2O <=> D-Glucose + D-Glucose 6-phosphate (R00839, EC 3.2.1.86). Catalysed by 6-phospho-beta-glucosidase: DBX26_04645, DBX26_06635, DBX26_19625, DBX26_19635.
Cellodextrin => Cellobiose + D-Glucose. Cellodextrin + (n-2) H2O <=> (n-2) D-Glucose + Cellobiose (R02887, EC 3.2.1.21). Catalysed by beta-glucosidase: DBX26_23265.
Starch <=> Dextrin + Maltose (R02112, EC 3.2.1.1). Catalysed by alpha-amylase: DBX26_15500, DBX26_21785, DBX26_23255.
Maltose => D-Glucose. Maltose + H2O <=> 2 D-Glucose (R00028, EC 3.2.1.20). Catalysed by alpha-glucosidase: DBX26_09690.
Maltose => Maltose 6'-phosphate. Protein N(pi)-phospho-L-histidine + Maltose <=> Protein histidine + Maltose 6'-phosphate (R04111, EC 2.7.1.208). Catalysed by alpha-glucoside PTS system EIICB component: DBX26_19795; sugar PTS system EIIA component: DBX26_03845; maltose/glucose PTS system EIICB component: DBX26_09530.
Maltose 6'-phosphate => D-Glucose + D-Glucose 6-phosphate. H2O + Maltose 6'-phosphate <=> D-Glucose + D-Glucose 6-phosphate (R00838, EC 3.2.1.122). Catalysed by maltose-6'-phosphate glucosidase: DBX26_19790.
Maltose => D-Glucose + Amylose. Amylose + n D-Glucose <=> n Maltose (R05196, EC 2.4.1.25). Catalysed by 4-alpha-glucanotransferase: DBX26_21770.
Maltodextrin => Maltose. Maltodextrin + H2O <=> Maltose (R11262, EC 3.2.1.1). Catalysed by alpha-amylase: DBX26_15500, DBX26_21785, DBX26_23255.
Sucrose => D-Glucose + D-Fructose. Sucrose + H2O <=> D-Fructose + D-Glucose (R00801, EC 3.2.1.20, 3.2.1.26). Catalysed by alpha-glucosidase: DBX26_09690; beta-fructofuranosidase: DBX26_06200.
D-Fructose => D-Fructose 6-phosphate. ATP + D-Fructose <=> ADP + D-Fructose 6-phosphate (R00760, EC 2.7.1.4). Catalysed by fructokinase: DBX26_06205.
Sucrose => Sucrose 6-phosphate. Sucrose + Protein N(pi)-phospho-L-histidine <=> Sucrose 6-phosphate + Protein histidine (R00811, EC 2.7.1.211). Catalysed by sucrose PTS system EIIBCA or EIIBC component: DBX26_01630, DBX26_21680.
Sucrose 6-phosphate => D-Fructose + D-Glucose 6-phosphate. Sucrose 6-phosphate + H2O <=> D-Fructose + D-Glucose 6-phosphate (R03921, EC 3.2.1.26). Catalysed by beta-fructofuranosidase: DBX26_06200.
Sucrose => Levan + D-Glucose. D-Glucose + Levan <=> Sucrose + Levan (R05140, EC 2.4.1.10). Catalysed by levansucrase: DBX26_21470.
Levan <=> Levanbiose (R11311, EC 3.2.1.65). Catalysed by levanase: DBX26_21475.
UDP-glucose => Cellulose. UDP-glucose + Cellulose <=> UDP + Cellulose (R02889, EC 2.4.1.12). Catalysed by cellulose synthase (UDP-forming): DBX26_11500.
beta-D-Glucoside => D-Glucose. beta-D-Glucoside + H2O <=> D-Glucose + ROH (R03527, EC 3.2.1.21). Catalysed by beta-glucosidase: DBX26_23265.

Modules complete in this genome:
Glycogen degradation, glycogen => glucose-6P (M00855)
Glycogen biosynthesis, glucose-1P => glycogen/starch (M00854)
